Gut microbiome atlas model msp_0023: Porphyrin and chlorophyll metabolism
Organism: Bacteroides caccae (metagenomic species pangenome msp_0023)
31 reactions.
The model file names no subsystems; reactions are grouped by the subsystem or pathway that their identifiers have in BiGG, VMH, KEGG or MetaCyc, so a group may be only a fragment of its pathway.

- 2 5-Aminolevulinate => 2 H2O + H+ + Porphobilinogen in the cytosol. 5-Aminolevulinate hydro-lyase(adding 5-aminolevulinate and (EC 4.2.1.24), no gene assigned.
- H2O + 4 Porphobilinogen => 4 NH3 + Hydroxymethylbilane in the cytosol. Porphobilinogen ammonia-lyase (polymerizing) (EC 2.5.1.61, 4.3.1.8), no gene assigned.
- Hydroxymethylbilane <=> H2O + UroporphyrinogenIII in the cytosol. Hydroxymethylbilane hydro-lyase(cyclizing) (EC 4.2.1.75), no gene assigned.
- 2 S-Adenosyl-L-methionine + UroporphyrinogenIII <=> 2 S-Adenosyl-homocysteine + 2 H+ + Precorrin 2 in the cytosol. S-Adenosyl-L-methionine:uroporphyrin-III C-methyltransferase (EC 2.1.1.107), no gene assigned.
- S-Adenosyl-L-methionine + H+ + Precorrin 2 <=> S-Adenosyl-homocysteine + Precorrin 3A in the cytosol. S-Adenosyl-L-methionine:precorrin-4 C20-methyltransferase (EC 2.1.1.130), no gene assigned.
- 2 S-Adenosyl-L-methionine + Precorrin 6B <=> CO2 + 2 S-Adenosyl-homocysteine + 2 H+ + Precorrin 8 in the cytosol. S-Adenosyl-L-methionine:1-precorrin-6Y C5,15-methyltransferase (EC 2.1.1.132), no gene assigned.
- S-Adenosyl-L-methionine + Cobalt-precorrin 2 <=> S-Adenosyl-homocysteine + Cobalt-factor III in the cytosol. S-adenosyl-L-methionine:cobalt-factor-II C20-methyltransferase (EC 2.1.1.151), no gene assigned.
- H+ + Precorrin 8 <=> Hydrogenobyrinate in the cytosol. Precorrin 8X 11,12-methylmutase (EC 5.4.1.2), no gene assigned.
- 4 H+ + UroporphyrinogenIII <=> 4 CO2 + CoproporphyrinogenIII in the cytosol. Uroporphyrinogen-III carboxy-lyase (EC 4.1.1.37), no gene assigned.
- O2 + 2 H+ + CoproporphyrinogenIII => 2 H2O + 2 CO2 + ProtoporphyrinogenIX in the cytosol. Coproporphyrinogen:oxygen oxidoreductase(decarboxylating) (EC 1.3.3.3), no gene assigned.
- 2 S-Adenosyl-L-methionine + CoproporphyrinogenIII <=> 2 CO2 + 2 L-Methionine + ProtoporphyrinogenIX + 2 5'-Deoxyadenosine in the cytosol. coproporphyrinogen-III:S-adenosyl-L-methionine (EC 1.3.99.22), no gene assigned.
- 5-Aminolevulinate <=> L-Glutamate1-semialdehyde in the cytosol. (S)-4-Amino-5-oxopentanoate 4,5-aminomutase (EC 5.4.3.8), no gene assigned.
- NADPH + H+ + L-Glutamyl-tRNA-Glu <=> NADP + L-Glutamate1-semialdehyde + tRNA-Glu in the cytosol. L-glutamate-semialdehyde: NADP+ (EC 1.2.1.70), no gene assigned.
- ATP + L-Glutamate + H+ + tRNA-Glu => PPi + AMP + L-Glutamyl-tRNA-Glu in the cytosol. L-Glutamate:tRNA(Glu) ligase (AMP-forming) (EC 6.1.1.17, 6.1.1.24), no gene assigned.
- NADH + H+ + Biliverdin => NAD + Bilirubin in the cytosol. Bilirubin:NAD+ oxidoreductase (EC 1.3.1.24), no gene assigned.
- NADPH + H+ + Biliverdin => NADP + Bilirubin in the cytosol. Bilirubin:NADP+ oxidoreductase (EC 1.3.1.24), no gene assigned.
- 2 H+ + Siroheme => Sirohydrochlorin + Fe2+ in the cytosol. S-Adenosyl-L-methionine:uroporphyrin-III C-methyltransferase (EC 4.99.1.4), no gene assigned.
- NADH + H+ + Sirohydrochlorin => NAD + Precorrin 2 in the cytosol. S-Adenosyl-L-methionine:uroporphyrin-III C-methyltransferase (EC 1.3.1.76, 2.1.1.107), no gene assigned.
- O2 + 4 H+ + 4 Fe2+ => 2 H2O + 4 fe3 in the cytosol. Fe(II):oxygen oxidoreductase (EC 1.16.3.1), no gene assigned.
- Protoporphyrin + Fe2+ => Heme + 2 H+ in the cytosol. Protoporphyrin ferro-lyase (EC 4.99.1.1), no gene assigned.
- Nicotinate ribonucleotide + Dimethylbenzimidazole <=> H+ + Niacin + alpha-Ribazole 5'-phosphate in the cytosol. Nicotinate-nucleotide:dimethylbenzimidazole (EC 2.4.2.21), no gene assigned.
- H2O + alpha-Ribazole 5'-phosphate => Phosphate + H+ + alpha-Ribazole in the cytosol. alpha-ribazole 5-phosphate phosphatase (EC 3.1.3.73), no gene assigned.
- alpha-Ribazole + Adenosylcobinamide-GDP <=> GMP + Calomide in the cytosol. Adenosylcobalamin 5'-phosphate synthase (EC 2.7.8.26), no gene assigned.
- ATP + Cbl <=> Calomide + Triphosphate in the cytosol. cob(I)alamin adenosyltransferase (EC 2.5.1.17), no gene assigned.
- Triphosphate + Adenosyl cobyrinate diamide => ATP + Cob(I)yrinate diamide in the cytosol. ATP:cob(I)yrinic acid-a,c-diamide Cobeta-adenosyltransferase (EC 2.5.1.17), no gene assigned.
- Triphosphate + Adenosyl cobinamide => ATP + Cobinamide in the cytosol. ATP:cobinamide Cobeta-adenosyltransferase (EC 2.5.1.17), no gene assigned.
- 4 H+ + UroporphyrinogenI <=> 4 CO2 + CoproporphyrinogenI in the cytosol. Uroporphyrinogen I carboxy-lyase (EC 4.1.1.37), no gene assigned.
- NADP + Precorrin 6B <=> NADPH + H+ + Precorrin 6A in the cytosol. precorrin-6Y:NADP+ oxidoreductase (EC 1.3.1.54), no gene assigned.
- Cobalt-precorrin 2 => 2 H+ + Co2+ + Sirohydrochlorin in the cytosol. sirohydrochlorin cobalt-lyase (EC 4.99.1.3), no gene assigned.
- H2O + ATP + Co2+ + Hydrogenobyrinate diamide <=> ADP + Phosphate + 2 H+ + Cob(II)yrinate diamide in the cytosol. cobaltochelatase (EC 6.6.1.2), no gene assigned.
- NADPH + H+ + Cobalt-precorrin 6 <=> NADP + Cobalt-precorrin 6B in the cytosol. precorrin-6A reductase (EC 1.3.1.54), no gene assigned.